A KEGG organism pathway
Organism: Actinomyces sp. HMT897 (Prokaryotes > Bacteria > Actinomycetota > Actinomyces)
Derived from the reference map by orthology, which does not show that the pathway is active here.
Only part of this genome's gene assignments is listed here.

[Reaction sequence 1]
1. Phosphoenolpyruvate + D-Erythrose 4-phosphate => 2-Dehydro-3-deoxy-D-arabino-heptonate 7-phosphate. Phosphoenolpyruvate + D-Erythrose 4-phosphate + H2O <=> 2-Dehydro-3-deoxy-D-arabino-heptonate 7-phosphate + Orthophosphate (R01826, EC 2.5.1.54). Catalysed by 3-deoxy-7-phosphoheptulonate synthase: JJJ15_00320.
2. 2-Dehydro-3-deoxy-D-arabino-heptonate 7-phosphate => 3-Dehydroquinate. 2-Dehydro-3-deoxy-D-arabino-heptonate 7-phosphate <=> 3-Dehydroquinate + Orthophosphate (R03083, EC 4.2.3.4). Catalysed by shikimate kinase / 3-dehydroquinate synthase: aroB (JJJ15_01000).
3. 3-Dehydroquinate <=> 3-Dehydroshikimate. 3-Dehydroquinate <=> 3-Dehydroshikimate + H2O (R03084, EC 4.2.1.10). Catalysed by 3-dehydroquinate dehydratase I: JJJ15_08080.
4. 3-Dehydroshikimate <=> Shikimate. Shikimate + NADP+ <=> 3-Dehydroshikimate + NADPH + H+ (R02413, EC 1.1.1.25). Catalysed by shikimate dehydrogenase: JJJ15_07690.
5. Shikimate => Shikimate 3-phosphate. ATP + Shikimate <=> ADP + Shikimate 3-phosphate (R02412, EC 2.7.1.71). Catalysed by shikimate kinase / 3-dehydroquinate synthase: aroB.
6. Shikimate 3-phosphate <=> 5-O-(1-Carboxyvinyl)-3-phosphoshikimate. Phosphoenolpyruvate + Shikimate 3-phosphate <=> Orthophosphate + 5-O-(1-Carboxyvinyl)-3-phosphoshikimate (R03460, EC 2.5.1.19). Catalysed by 3-phosphoshikimate 1-carboxyvinyltransferase: JJJ15_11180.
7. 5-O-(1-Carboxyvinyl)-3-phosphoshikimate => Chorismate. 5-O-(1-Carboxyvinyl)-3-phosphoshikimate <=> Chorismate + Orthophosphate (R01714, EC 4.2.3.5). Catalysed by chorismate synthase: aroC (JJJ15_01005).

[Reaction sequence 2]
1. Chorismate => Anthranilate. Chorismate + Ammonia <=> Anthranilate + Pyruvate + H2O (R00985, EC 4.1.3.27). Catalysed by anthranilate synthase component II: JJJ15_01670. Alternatively: Chorismate + L-Glutamine <=> Anthranilate + Pyruvate + L-Glutamate (R00986, EC 4.1.3.27). Catalysed by anthranilate synthase component II: JJJ15_01670.
2. Anthranilate <=> N-(5-Phospho-D-ribosyl)anthranilate. N-(5-Phospho-D-ribosyl)anthranilate + Diphosphate <=> Anthranilate + 5-Phospho-alpha-D-ribose 1-diphosphate (R01073, EC 2.4.2.18). Catalysed by anthranilate phosphoribosyltransferase: trpD (JJJ15_01675).
3. N-(5-Phospho-D-ribosyl)anthranilate <=> 1-(2-Carboxyphenylamino)-1-deoxy-D-ribulose 5-phosphate (R03509, EC 5.3.1.24). Catalysed by phosphoribosyl isomerase A: priA (JJJ15_12405).
4. 1-(2-Carboxyphenylamino)-1-deoxy-D-ribulose 5-phosphate <=> Indoleglycerol phosphate. 1-(2-Carboxyphenylamino)-1-deoxy-D-ribulose 5-phosphate <=> Indoleglycerol phosphate + CO2 + H2O (R03508, EC 4.1.1.48). Catalysed by indole-3-glycerol phosphate synthase: JJJ15_01180.
5. Indoleglycerol phosphate <=> L-Tryptophan. L-Serine + Indoleglycerol phosphate <=> L-Tryptophan + D-Glyceraldehyde 3-phosphate + H2O (R02722, EC 4.2.1.20). Catalysed by tryptophan synthase alpha chain: trpA (JJJ15_01685); tryptophan synthase beta chain: trpB (JJJ15_01650), trpB (JJJ15_01680).

[Reaction sequence 3]
1. Chorismate <=> Prephenate (R01715, EC 5.4.99.5). Catalysed by chorismate mutase: JJJ15_10810.
2. Prephenate => Phenylpyruvate. Prephenate <=> Phenylpyruvate + H2O + CO2 (R01373, EC 4.2.1.51). Catalysed by prephenate dehydratase: pheA (JJJ15_06295).
3. Phenylpyruvate <=> L-Phenylalanine. L-Phenylalanine + 2-Oxoglutarate <=> Phenylpyruvate + L-Glutamate (R00694, EC 2.6.1.1, 2.6.1.9). Catalysed by aspartate aminotransferase: JJJ15_04730; histidinol-phosphate aminotransferase: hisC (JJJ15_06710), JJJ15_12380.

[Reaction sequence 4]
1. Chorismate <=> Prephenate. Reaction R01715 (JJJ15_10810), as in step 1 of reaction sequence 3.
2. Prephenate <=> 3-(4-Hydroxyphenyl)pyruvate. Prephenate + NAD+ <=> 3-(4-Hydroxyphenyl)pyruvate + CO2 + NADH + H+ (R01728, EC 1.3.1.12). Catalysed by prephenate dehydrogenase: JJJ15_00685.
3. 3-(4-Hydroxyphenyl)pyruvate <=> L-Tyrosine. L-Tyrosine + 2-Oxoglutarate <=> 3-(4-Hydroxyphenyl)pyruvate + L-Glutamate (R00734, EC 2.6.1.1, 2.6.1.9). Catalysed by aspartate aminotransferase: JJJ15_04730; histidinol-phosphate aminotransferase: hisC, JJJ15_12380.

[Further reactions]
- L-Arogenate => L-Phenylalanine. L-Arogenate <=> L-Phenylalanine + H2O + CO2 (R00691, EC 4.2.1.51). Catalysed by prephenate dehydratase: pheA.
- Indoleglycerol phosphate <=> Indole. Indoleglycerol phosphate <=> Indole + D-Glyceraldehyde 3-phosphate (R02340, EC 4.2.1.20). Catalysed by tryptophan synthase alpha chain: trpA; tryptophan synthase beta chain: trpB.
- Indole => L-Tryptophan. L-Serine + Indole <=> L-Tryptophan + H2O (R00674, EC 4.2.1.20). Catalysed by tryptophan synthase alpha chain: trpA; tryptophan synthase beta chain: trpB.

This pathway is Phenylalanine, tyrosine and tryptophan biosynthesis - Actinomyces sp. HMT897.
KEGG pathway acth00400
Class: Metabolism > Amino acid metabolism

[Modules complete in this genome]
- Shikimate pathway, phosphoenolpyruvate + erythrose-4P => chorismate (M00022)
